MIT1002-GEM (C-CoMP-STC/GEM-mit1002): Pantothenate and CoA biosynthesis
Organism: an organism or community that the file does not name
14 reactions and 12 genes.
The model file names no subsystems; reactions are grouped by the subsystem or pathway that their identifiers have in BiGG, VMH, KEGG or MetaCyc, so a group may be only a fragment of its pathway.

1. ATP:pantothenate 4'-phosphotransferase, EC 2.7.1.33
   ATP + PAN => ADP + H+ + 4-phosphopantothenate  (cytosol)
   Genes: G_WP_049589179.1

2. (R)-4'-Phosphopantothenate:L-cysteine ligase, EC 6.3.2.5
   CTP + L-Cysteine + 4-phosphopantothenate => PPi + CMP + 2 H+ + (R)-4'-Phosphopantothenoyl-L-cysteine  (cytosol)
   Genes: coaBC

3. N-[(R)-4'-Phosphopantothenoyl]-L-cysteine carboxy-lyase, EC 4.1.1.36
   H+ + (R)-4'-Phosphopantothenoyl-L-cysteine => CO2 + Phosphopantetheine  (cytosol)
   Genes: coaBC

4. ATP:pantetheine-4'-phosphate adenylyltransferase, EC 2.7.7.3
   ATP + Phosphopantetheine => PPi + Dephospho-CoA  (cytosol)
   Genes: coaD

5. ATP:dephospho-CoA 3'-phosphotransferase, EC 2.7.1.24
   ATP + Dephospho-CoA => ADP + CoA + H+  (cytosol)
   Genes: coaE

6. (R)-4'-Phosphopantothenate:L-cysteine ligase, EC 6.3.2.5, 6.3.2.51
   ATP + L-Cysteine + 4-phosphopantothenate => PPi + AMP + 2 H+ + (R)-4'-Phosphopantothenoyl-L-cysteine  (cytosol)
   Genes: coaBC

7. ATP:pantothenate 4'-phosphotransferase, EC 2.7.1.33
   ATP + N-Pantothenoylcysteine => ADP + H+ + (R)-4'-Phosphopantothenoyl-L-cysteine  (cytosol)
   Genes: G_WP_049589179.1

8. (R)-Pantoate:NADP+ 2-oxidoreductase, EC 1.1.1.169
   NADP + Pantoate <=> NADPH + H+ + 2-Dehydropantoate  (cytosol)
   Genes: ilvC or (G_WP_049585878.1 and G_WP_152910898.1 and G_WP_049585810.1)

9. 5,10-Methylenetetrahydrofolate:3-methyl-2-oxobutanoate hydroxymethyltransferase, EC 2.1.2.11
   H2O + 3-Methyl-2-oxobutanoate + 5-10-Methylenetetrahydrofolate <=> Tetrahydrofolate + 2-Dehydropantoate  (cytosol)
   Genes: panB

10. ATP:pantothenate 4'-phosphotransferase, EC 2.7.1.34, 2.7.1.33
   ATP + Pantetheine => ADP + H+ + Phosphopantetheine  (cytosol)
   Genes: G_WP_049589179.1

11. 2,3-Dihydroxy-3-methylbutanoate:NADP+ oxidoreductase (isomerizing), EC 1.1.1.86
   NADPH + H+ + ALCTT <=> NADP + 2,3-Dihydroxy-isovalerate  (cytosol)
   Genes: ilvC or ilvC

12. 2,3-Dihydroxy-3-methylbutanoate hydro-lyase, EC 4.2.1.9
   2,3-Dihydroxy-isovalerate => H2O + 3-Methyl-2-oxobutanoate  (cytosol)
   Genes: ilvD

13. [Acyl-carrier-protein] 4'-pantetheine-phosphohydrolase, EC 3.1.4.14
   H2O + ACP => H+ + Phosphopantetheine + apo-ACP  (cytosol)
   Genes: G_WP_049586864.1

14. CoA:apo-[acyl-carrier-protein] pantetheinephosphotransferase, EC 2.7.8.-, 2.7.8.7
   CoA + apo-ACP <=> Adenosine 3-5-bisphosphate + H+ + ACP  (cytosol)
   Genes: G_WP_049586135.1